GCA_000828055.2 (dienerlab/2026_strain_course): pyruvate fermentation to (S)-acetoin
Organism: an organism or community that the file does not name
8 reactions and 13 genes.

1. Acetoin:NAD+ oxidoreductase, EC 1.1.1.304
   NAD + ACTN ⇌ H+ + NADH + DTYL  (cytosol)
   Genes: CP010523_2_1382 or CP010523_2_2141 or CP010523_2_3106 or CP010523_2_3775 or CP010523_2_4113 or CP010523_2_4114 or CP010523_2_4884

2. pyruvate:pyruvate acetaldehydetransferase (decarboxylating), EC 2.2.1.6
   H+ + 2 Pyruvate → CO2 + ALCTT  (cytosol)
   Genes: (CP010523_2_2142 or CP010523_2_27 or CP010523_2_3469 or CP010523_2_4292 or CP010523_2_4954) and CP010523_2_4291

3. 2-Acetolactate pyruvate-lyase (carboxylating), EC 2.2.1.6
   ALCTT + TPP ⇌ Pyruvate + 2-Hydroxyethyl-ThPP  (cytosol)
   Genes: (CP010523_2_2142 or CP010523_2_27 or CP010523_2_3469 or CP010523_2_4292 or CP010523_2_4954) and CP010523_2_4291

4. pyruvate:thiamin diphosphate acetaldehydetransferase (decarboxylating), EC 1.2.4.1
   H+ + Pyruvate + TPP → CO2 + 2-Hydroxyethyl-ThPP  (cytosol)
   Genes: (CP010523_2_2142 or CP010523_2_27 or CP010523_2_3469 or CP010523_2_4292 or CP010523_2_4954) and (CP010523_2_4113 or CP010523_2_4291) and CP010523_2_4114

5. (S)-2-Aceto-2-hydroxybutanoate pyruvate-lyase (carboxylating), EC 2.2.1.6
   2-Hydroxyethyl-ThPP + 2-Oxobutyrate ⇌ TPP + 2-Aceto-2-hydroxybutanoate  (cytosol)
   Genes: (CP010523_2_2142 or CP010523_2_27 or CP010523_2_3469 or CP010523_2_4292 or CP010523_2_4954) and CP010523_2_4291

6. (S)-2-Acetolactate pyruvate-lyase (carboxylating), EC 2.2.1.6
   TPP + (2S)-2-hydroxy-2-methyl-3-oxobutanoate ⇌ Pyruvate + 2-Hydroxyethyl-ThPP  (cytosol)
   Genes: (CP010523_2_2142 or CP010523_2_27 or CP010523_2_3469 or CP010523_2_4292 or CP010523_2_4954) and CP010523_2_4291

7. pyruvate:2-oxobutanoate acetaldehydetransferase (decarboxylating), EC 2.2.1.6
   H+ + Pyruvate + 2-Oxobutyrate → CO2 + 2-Aceto-2-hydroxybutanoate  (cytosol)
   Genes: (CP010523_2_2142 or CP010523_2_27 or CP010523_2_3469 or CP010523_2_4292 or CP010523_2_4954) and CP010523_2_4291

8. pyruvate:pyruvate acetaldehydetransferase (decarboxylating), EC 2.2.1.6
   H+ + 2 Pyruvate → CO2 + (2S)-2-hydroxy-2-methyl-3-oxobutanoate  (cytosol)
   Genes: (CP010523_2_2142 or CP010523_2_27 or CP010523_2_3469 or CP010523_2_4292 or CP010523_2_4954) and CP010523_2_4291

Genes: CP010523_2_2142, CP010523_2_27, CP010523_2_3469, CP010523_2_4292, CP010523_2_4954, CP010523_2_4291, CP010523_2_4113, CP010523_2_4114, CP010523_2_1382, CP010523_2_2141, CP010523_2_3106, CP010523_2_3775, CP010523_2_4884